Biosynthesis of nucleotide sugars - Apilactobacillus kunkeei
KEGG pathway lku01250
Organism: Apilactobacillus kunkeei (Prokaryotes > Bacteria > Bacilli > Apilactobacillus)
Genes are placed on KEGG's reference pathway by orthology. The organism may not use every step.
Class: Pathway map

UDP-MurNAc biosynthesis, Fru-6P => UDP-MurNAc (module M00995, complete in this genome):
1. D-Fructose 6-phosphate => D-Glucosamine 6-phosphate. L-Glutamine + D-Fructose 6-phosphate <=> L-Glutamate + D-Glucosamine 6-phosphate (R00768, EC 2.6.1.16). Catalysed by glutamine---fructose-6-phosphate transaminase (isomerizing): APS55_00655.
2. D-Glucosamine 6-phosphate => alpha-D-Glucosamine 1-phosphate. alpha-D-Glucosamine 1-phosphate <=> D-Glucosamine 6-phosphate (R02060, EC 5.4.2.10). Catalysed by phosphoglucosamine mutase: APS55_00660.
3. alpha-D-Glucosamine 1-phosphate => N-Acetyl-alpha-D-glucosamine 1-phosphate. Acetyl-CoA + alpha-D-Glucosamine 1-phosphate <=> CoA + N-Acetyl-alpha-D-glucosamine 1-phosphate (R05332, EC 2.3.1.157). Catalysed by bifunctional UDP-N-acetylglucosamine pyrophosphorylase / glucosamine-1-phosphate N-acetyltransferase: APS55_01330.
4. N-Acetyl-alpha-D-glucosamine 1-phosphate => UDP-N-acetyl-alpha-D-glucosamine. UTP + N-Acetyl-alpha-D-glucosamine 1-phosphate <=> Diphosphate + UDP-N-acetyl-alpha-D-glucosamine (R00416, EC 2.7.7.23). Catalysed by bifunctional UDP-N-acetylglucosamine pyrophosphorylase / glucosamine-1-phosphate N-acetyltransferase: APS55_01330.
5. UDP-N-acetyl-alpha-D-glucosamine => UDP-N-acetyl-3-(1-carboxyvinyl)-D-glucosamine. Phosphoenolpyruvate + UDP-N-acetyl-alpha-D-glucosamine <=> UDP-N-acetyl-3-(1-carboxyvinyl)-D-glucosamine + Orthophosphate (R00660, EC 2.5.1.7). Catalysed by UDP-N-acetylglucosamine 1-carboxyvinyltransferase: APS55_00050, APS55_01290, APS55_07625.
6. UDP-N-acetyl-3-(1-carboxyvinyl)-D-glucosamine => UDP-N-acetylmuramate. UDP-N-acetylmuramate + NAD+ <=> UDP-N-acetyl-3-(1-carboxyvinyl)-D-glucosamine + NADH + H+ (R03191, EC 1.3.1.98). Catalysed by UDP-N-acetylmuramate dehydrogenase: murB (APS55_00685). Alternatively: UDP-N-acetylmuramate + NADP+ <=> UDP-N-acetyl-3-(1-carboxyvinyl)-D-glucosamine + NADPH + H+ (R03192, EC 1.3.1.98). Catalysed by UDP-N-acetylmuramate dehydrogenase: murB.

UDP-Glc biosynthesis, Glc => UDP-Glc (module M00549, complete in this genome):
1. alpha-D-Glucose => alpha-D-Glucose 6-phosphate. ATP + alpha-D-Glucose <=> ADP + alpha-D-Glucose 6-phosphate (R01786, EC 2.7.1.2). Catalysed by glucokinase: APS55_06375.
2. alpha-D-Glucose 6-phosphate => D-Glucose 1-phosphate. D-Glucose 1-phosphate <=> alpha-D-Glucose 6-phosphate (R00959, EC 5.4.2.2). Catalysed by phosphoglucomutase: APS55_03985.
3. D-Glucose 1-phosphate => UDP-glucose. UTP + D-Glucose 1-phosphate <=> Diphosphate + UDP-glucose (R00289, EC 2.7.7.9). Catalysed by UTP--glucose-1-phosphate uridylyltransferase: APS55_00790.

Further reactions:
  UDP-N-acetyl-alpha-D-glucosamine <=> UDP-N-acetyl-D-mannosamine (R00420, EC 5.1.3.14). Catalysed by UDP-N-acetylglucosamine 2-epimerase (non-hydrolysing): APS55_05210.
  UDP-glucose <=> UDP-alpha-D-galactose (R00291, EC 5.1.3.2). Catalysed by UDP-glucose 4-epimerase: APS55_04060.
  alpha-D-Glucose 6-phosphate <=> D-Fructose 6-phosphate (R13199, EC 5.3.1.9). Catalysed by glucose-6-phosphate isomerase: pgi (APS55_02125).
  D-Fructose => D-Fructose 6-phosphate. ATP + D-Fructose <=> ADP + D-Fructose 6-phosphate (R00760, EC 2.7.1.4). Catalysed by fructokinase: APS55_02120, APS55_02130, APS55_02995.

Modules complete in this genome:
  UDP-Glc biosynthesis, Glc => UDP-Glc (M00549)
  UDP-GlcNAc biosynthesis, prokaryotes, Fru-6P => UDP-GlcNAc (M00909)
  UDP-MurNAc biosynthesis, Fru-6P => UDP-MurNAc (M00995)
